Arginine and proline metabolism in Propionibacterium freudenreichii subsp. shermanii CIRM-BIA1
Subsystem of AGORA 1.03 Propionibacterium freudenreichii subsp. shermanii CIRM-BIA1, a genome-scale metabolic model of Propionibacterium freudenreichii subsp. shermanii CIRM-BIA1. It holds 13 reactions and 14 genes.

- 5-Deoxyadenosine + H2O => 5-deoxyribose + Adenine in the cytosol. 5-deoxyadenosine nuclosidase, no gene assigned.
- N(2)-acetyl-L-ornithine + Carbamoyl phosphate => N-Acetyl-L-citrulline + phosphate in the cytosol. N-acetylornithine carbamoyltransferase, encoded by g.3231.peg.2225.
- N(2)-acetyl-L-ornithine + 2-Oxoglutarate <=> 2-acetamido-5-oxopentanoate + L-glutamate(1-) in the cytosol. acetylornithine transaminase (EC 2.6.1.11), encoded by g.3231.peg.202 or g.3231.peg.1177 or g.3231.peg.2258.
- ATP + L-glutamate(1-) => ADP + L-Glutamate 5-phosphate in the cytosol. glutamate 5-kinase (EC 2.7.2.11), encoded by g.3231.peg.2180.
- L-Glutamate 5-phosphate + H+ + NADPH <=> L-Glutamate 5-semialdehyde + NADP+ + phosphate in the cytosol. Glutamate-5-semialdehyde dehydrogenase, reversible, encoded by g.3231.peg.2301.
- N(2)-acetyl-L-ornithine + L-glutamate(1-) <=> N-acetyl-L-glutamate(2-) + Ornithine in the cytosol. ornithine transacetylase (EC 2.3.1.35), encoded by g.3231.peg.396 or g.3231.peg.317.
- N-acetyl-L-glutamate(2-) + ATP => N-acetyl-L-gamma-glutamyl phosphate(3-) + ADP in the cytosol. acetylglutamate kinase (EC 2.7.2.8), encoded by g.3231.peg.64.
- S-Adenosyl-L-methionine + H+ <=> S-Adenosylmethioninamine + CO2 in the cytosol. Adenosylmethionine decarboxylase, no gene assigned.
- 2-Oxoglutarate + erythro-4-hydroxy-L-glutamate(1-) => 4-hydroxy-2-oxoglutarate(2-) + L-glutamate(1-) in the cytosol. L-Erythro-4-Hydroxyglutamate:2-Oxoglutarate Aminotransferase (EC 2.6.1.23), encoded by g.3231.peg.933 or g.3231.peg.1790 or g.3231.peg.1242.
- 4-hydroxy-2-oxoglutarate(2-) <=> glyoxylate + pyruvate in the cytosol. 2-dehydro-3-deoxy-phosphogluconate aldolase (EC 4.1.3.16, 4.1.3.42), encoded by g.3231.peg.1987 and g.3231.peg.1987.
- 5-Methylthioadenosine + H2O => 5-Methylthio-D-ribose + Adenine in the cytosol. methylthioadenosine nucleosidase (EC 3.2.2.16, 3.2.2.9), no gene assigned.
- NADP+ + L-proline <=> 1-Pyrroline-5-carboxylate + 2 H+ + NADPH in the cytosol. L-ProlineNADP+ 5-oxidoreductase, encoded by g.3231.peg.1968.
- NAD+ + L-proline => 1-Pyrroline-5-carboxylate + 2 H+ + NADH in the cytosol. L-ProlineNAD+ 5-Oxidoreductase (EC 1.5.1.2, 1.5.99.8), encoded by g.3231.peg.1968.